GCA_036503815.1 (dienerlab/2026_strain_course): pyrimidine deoxyribonucleotides dephosphorylation
Organism: an organism or community that the file does not name
17 reactions and 5 genes.

1. NAD+ phosphohydrolase, EC 3.6.1.22
   H2O + NAD → 2 H+ + AMP + Nicotinamide ribonucleotide  (cytosol)
   Genes: AP027764_1_1542 or AP027764_1_4265 or AP027764_1_520 or AP027764_1_83
   KEGG R00103; MetaNetX MNXR101861

2. FAD nucleotidohydrolase, EC 3.6.1.23, 3.6.1.9
   H2O + FAD → 2 H+ + AMP + FMN  (cytosol)
   Genes: AP027764_1_1542 or AP027764_1_520 or AP027764_1_83
   KEGG R00160; MetaNetX MNXR99209

3. UDP-glucose glucophosphohydrolase, EC 3.6.1.23, 3.6.1.9
   H2O + UDP-glucose → 2 H+ + UMP + Glucose-1-phosphate  (cytosol)
   Genes: AP027764_1_1542 or AP027764_1_520 or AP027764_1_83
   MetaNetX MNXR105070

4. GTP diphosphohydrolase (diphosphate-forming), EC 3.6.1.23, 3.6.1.9
   H2O + GTP → PPi + 2 H+ + GMP  (cytosol)
   Genes: AP027764_1_1542 or AP027764_1_520 or AP027764_1_83
   KEGG R00426; MetaNetX MNXR102052

5. 3'-phosphoadenylyl-sulfate sulfohydrolase, EC 3.6.1.23, 3.6.1.9
   H2O + 3-phosphoadenylylsulfate → 2 H+ + Adenosine 3-5-bisphosphate + Sulfate  (cytosol)
   Genes: AP027764_1_1542 or AP027764_1_520 or AP027764_1_83
   KEGG R00507; MetaNetX MNXR102378

6. Uridine triphosphate pyrophosphohydrolase, EC 3.6.1.23, 3.6.1.9
   H2O + UTP → PPi + 2 H+ + UMP  (cytosol)
   Genes: AP027764_1_1542 or AP027764_1_520 or AP027764_1_83
   KEGG R00662; MetaNetX MNXR102055

7. Inosine 5'-triphosphate pyrophosphohydrolase, EC 3.6.1.23, 3.6.1.9
   H2O + ITP → PPi + 2 H+ + IMP  (cytosol)
   Genes: AP027764_1_1542 or AP027764_1_520 or AP027764_1_83
   KEGG R00720; MetaNetX MNXR102056

8. dCDP nucleotidohydrolase, EC 3.6.1.9, 3.6.1.12, 3.6.1.65
   H2O + dCDP → Phosphate + 2 H+ + dCMP  (cytosol)
   Genes: AP027764_1_1542 or AP027764_1_2118 or AP027764_1_520
   KEGG R01667; MetaNetX MNXR101930

9. dCTP nucleotidohydrolase, EC 3.6.1.9, 3.6.1.12, 3.6.1.65
   H2O + dCTP → PPi + 2 H+ + dCMP  (cytosol)
   Genes: AP027764_1_1542 or AP027764_1_2118 or AP027764_1_520
   KEGG R01668; MetaNetX MNXR97203

10. 2'-Deoxyguanosine 5'-triphosphate diphosphohydrolase, EC 3.6.1.23, 3.6.1.9
   H2O + dGTP → PPi + 2 H+ + dGMP  (cytosol)
   Genes: AP027764_1_1542 or AP027764_1_520 or AP027764_1_83
   KEGG R01855; MetaNetX MNXR102049

11. dUTP nucleotidohydrolase, EC 3.6.1.23, 3.6.1.9
   H2O + dUTP → PPi + 2 H+ + dUMP  (cytosol)
   Genes: AP027764_1_1542 or AP027764_1_520 or AP027764_1_83
   KEGG R02100; MetaNetX MNXR97822

12. XTP pyrophosphohydrolase, EC 3.6.1.23, 3.6.1.9
   H2O + XTP → PPi + 2 H+ + XMP  (cytosol)
   Genes: AP027764_1_1542 or AP027764_1_520 or AP027764_1_83
   KEGG R02720; MetaNetX MNXR102051

13. Deamino-NAD+ nucleotidohydrolase, EC 3.6.1.22
   H2O + Deamido-NAD → 2 H+ + AMP + Nicotinate ribonucleotide  (cytosol)
   Genes: AP027764_1_1542 or AP027764_1_4265 or AP027764_1_520 or AP027764_1_83
   KEGG R03004; MetaNetX MNXR97624

14. Dephospho-CoA nucleotidohydrolase, EC 3.6.1.23, 3.6.1.9
   H2O + Dephospho-CoA → 2 H+ + AMP + Phosphopantetheine  (cytosol)
   Genes: AP027764_1_1542 or AP027764_1_520 or AP027764_1_83
   KEGG R03036; MetaNetX MNXR97763

15. 2'-Deoxyinosine-5'-triphosphate pyrophosphohydrolase, EC 3.6.1.23, 3.6.1.9
   H2O + dITP → PPi + 2 H+ + dIMP  (cytosol)
   Genes: AP027764_1_1542 or AP027764_1_520 or AP027764_1_83
   KEGG R03531; MetaNetX MNXR102050

16. Dinucleotide nucleotidohydrolase, EC 3.6.1.23, 3.6.1.9
   H2O + Dinucleotide → 2 Mononucleotide  (cytosol)
   Genes: AP027764_1_1542 or AP027764_1_520 or AP027764_1_83
   KEGG R00056; MetaNetX MNXR106363

17. inosine triphosphate pyrophosphatase, EC 3.6.1.23, 3.6.1.9
   H2O + 6-Thioinosine-5'-triphosphate → PPi + H+ + 6-Thioinosine 5'-monophosphate  (cytosol)
   Genes: AP027764_1_1542 or AP027764_1_520 or AP027764_1_83
   KEGG R08243; MetaNetX MNXR111800

Genes: AP027764_1_1542, AP027764_1_4265, AP027764_1_520, AP027764_1_83, AP027764_1_2118